One subsystem of iexGF_MM_BT (opencobra/cobratoolbox), a genome-scale metabolic model of Bacteroides thetaiotaomicron VPI-5482: 6 reactions and 16 genes.

1. cis-2-Methyl-5-isopropylhexa-2,5-dienoyl-CoA hydro-lyase (m)
   MMh2o + MMc2m26dcoa <-> MM3h26dm5coa  (mitochondrion)
   Genes: 11992.1 or 231086.1 or 97212.1

2. trans-2-Methyl-5-isopropylhexa-2,5-dienoyl-CoA hydro-lyase (m)
   MMh2o + MMt2m26dcoa <-> MM3h26dm5coa  (mitochondrion)
   Genes: 11992.1 or 231086.1 or 97212.1

3. cis-2-Methyl-5-isopropylhexa-2,5-dienoyl-CoA hydro-lyase (x)
   MMh2o + MMc2m26dcoa <-> MM3h26dm5coa  (compartment x)
   Genes: 74147.1 or 51798.1

4. trans-2-Methyl-5-isopropylhexa-2,5-dienoyl-CoA hydro-lyase (x)
   MMh2o + MMt2m26dcoa <-> MM3h26dm5coa  (compartment x)
   Genes: 74147.1 or 51798.1

5. Perillyl aldehyde:NAD+ oxidoreductase
   MMh2o + MMnad + MMpylald -> 2 MMh + MMnadh + MMperacd  (cytosol)
   Genes: 19378.1 or 56752.1 or 110695.1 or 11668.1 or 11671.1 or 19378.2 or 19378.3

6. Perillyl aldehyde:NAD+ oxidoreductase (m)
   MMh2o + MMnad + MMpylald -> 2 MMh + MMnadh + MMperacd  (mitochondrion)
   Genes: 11669.1 or 212647.1 or 212647.2 or 72535.1

Genes: 11992.1, 231086.1, 97212.1, 74147.1, 51798.1, 19378.1, 56752.1, 110695.1, 11668.1, 11671.1, 19378.2, 19378.3, 11669.1, 212647.1, 212647.2, 72535.1

Subsystem: Limonene and pinene degradation